NAD salvage pathway II (PNC IV cycle) in Serinicoccus marinus
Subsystem of Serinicoccus-marinus (paromita98/RECONSTRUCTION-OF-GENOME-SCALE-METABOLIC-MODEL), a genome-scale metabolic model of Serinicoccus marinus. It holds 6 reactions and 1 gene.

1. NAD+ phosphohydrolase (rxn00076_c0), EC 3.6.1.22
   H2O + NAD → 2 H+ + AMP + Nicotinamide ribonucleotide  (cytosol)

2. ATP:nicotinamide-nucleotide adenylyltransferase (rxn00105_c0), EC 2.7.7.18
   ATP + Nicotinamide ribonucleotide ⇌ PPi + NAD  (cytosol)
   Genes: NZ_CP043808_1_2024409_2023855

3. deamido-NAD+:ammonia ligase (AMP-forming) (rxn00138_c0), EC 6.3.5.1
   NH3 + ATP + Deamido-NAD → PPi + 2 H+ + NAD + AMP  (cytosol)

4. Deamido-NAD+:L-glutamine amido-ligase (AMP-forming) (rxn00190_c0), EC 6.3.5.1
   H2O + ATP + L-Glutamine + Deamido-NAD → PPi + 2 H+ + NAD + L-Glutamate + AMP  (cytosol)

5. Deamino-NAD+ nucleotidohydrolase (rxn02154_c0), EC 3.6.1.22
   H2O + Deamido-NAD → 2 H+ + AMP + Nicotinate ribonucleotide  (cytosol)

6. ATP:nicotinamide-nucleotide adenylyltransferase (rxn02155_c0), EC 2.7.7.18
   ATP + Nicotinate ribonucleotide ⇌ PPi + Deamido-NAD  (cytosol)
   Genes: NZ_CP043808_1_2024409_2023855